One subsystem of bin2_IDBA_re-assembly_contigs.fa_assembly.RAST.mdl (vicru93/Community-scale-metabolic-modelling-in-AD), a genome-scale metabolic model of an organism or community that the file does not name: 14 reactions and 39 genes.
The model file names no subsystems; reactions are grouped by the subsystem or pathway that their identifiers have in BiGG, VMH, KEGG or MetaCyc, so a group may be only a fragment of its pathway.

1. D-Glyceraldehyde-3-phosphate:NAD+ oxidoreductase(phosphorylating), EC 1.2.1.12, 1.2.1.59
   NAD + Phosphate + Glyceraldehyde3-phosphate <-> NADH + H+ + 1,3-Bisphospho-D-glycerate  (cytosol)
   Genes: bin2_IDBA_re-assembly_contigs.fa_assembly.RAST.CDS.994_mRNA and bin2_IDBA_re-assembly_contigs.fa_assembly.RAST.CDS.994

2. ATP:3-phospho-D-glycerate 1-phosphotransferase, EC 2.7.2.3
   ATP + 3-Phosphoglycerate <-> ADP + 1,3-Bisphospho-D-glycerate  (cytosol)
   Genes: bin2_IDBA_re-assembly_contigs.fa_assembly.RAST.CDS.993 and bin2_IDBA_re-assembly_contigs.fa_assembly.RAST.CDS.993_mRNA

3. GTP:oxaloacetate carboxy-lyase (adding GTP;phosphoenolpyruvate-forming), EC 4.1.1.32
   Oxaloacetate + GTP -> CO2 + GDP + Phosphoenolpyruvate  (cytosol)
   Genes: bin2_IDBA_re-assembly_contigs.fa_assembly.RAST.CDS.886 and bin2_IDBA_re-assembly_contigs.fa_assembly.RAST.CDS.886_mRNA

4. ATP:pyruvate 2-O-phosphotransferase, EC 2.7.1.40
   ADP + Phosphoenolpyruvate + H+ -> ATP + Pyruvate  (cytosol)
   Genes: bin2_IDBA_re-assembly_contigs.fa_assembly.RAST.CDS.1948 and bin2_IDBA_re-assembly_contigs.fa_assembly.RAST.CDS.1948_mRNA

5. (S)-Lactate:NAD+ oxidoreductase, EC 1.1.1.27
   NAD + L-Lactate <-> NADH + Pyruvate + H+  (cytosol)
   Genes: bin2_IDBA_re-assembly_contigs.fa_assembly.RAST.CDS.2266 and bin2_IDBA_re-assembly_contigs.fa_assembly.RAST.CDS.2266_mRNA

6. pyruvate:thiamin diphosphate acetaldehydetransferase (decarboxylating), EC 1.2.4.1, 2.2.1.6, 4.1.1.1
   Pyruvate + TPP + H+ -> CO2 + 2-Hydroxyethyl-ThPP  (cytosol)
   Genes: (bin2_IDBA_re-assembly_contigs.fa_assembly.RAST.CDS.2921 and bin2_IDBA_re-assembly_contigs.fa_assembly.RAST.CDS.2921_mRNA) or (bin2_IDBA_re-assembly_contigs.fa_assembly.RAST.CDS.2922 and bin2_IDBA_re-assembly_contigs.fa_assembly.RAST.CDS.376_mRNA and bin2_IDBA_re-assembly_contigs.fa_assembly.RAST.CDS.2922_mRNA and bin2_IDBA_re-assembly_contigs.fa_assembly.RAST.CDS.376)

7. pyruvate:ferredoxin 2-oxidoreductase (CoA-acetylating), EC 1.2.7.1, 1.2.7.-
   CoA + Pyruvate + 2 Oxidizedferredoxin -> CO2 + Acetyl-CoA + H+ + 2 Reducedferredoxin  (cytosol)
   Genes: bin2_IDBA_re-assembly_contigs.fa_assembly.RAST.CDS.1776 or bin2_IDBA_re-assembly_contigs.fa_assembly.RAST.CDS.1775

8. 2-phospho-D-glycerate hydro-lyase (phosphoenolpyruvate-forming), EC 4.2.1.11
   2-Phospho-D-glycerate <-> H2O + Phosphoenolpyruvate  (cytosol)
   Genes: bin2_IDBA_re-assembly_contigs.fa_assembly.RAST.CDS.438_mRNA and bin2_IDBA_re-assembly_contigs.fa_assembly.RAST.CDS.438

9. glycogen synthase (ADPGlc), EC 2.4.1.21
   ADPglucose + glycogen(n-1) <-> ADP + Glycogen  (cytosol)
   Genes: bin2_IDBA_re-assembly_contigs.fa_assembly.RAST.CDS.2420 and bin2_IDBA_re-assembly_contigs.fa_assembly.RAST.CDS.2420_mRNA

10. 2-Phospho-D-glycerate 2,3-phosphomutase, EC 5.4.2.12, 5.4.2.1, 5.4.2.11
   2-Phospho-D-glycerate <-> 3-Phosphoglycerate  (cytosol)
   Genes: bin2_IDBA_re-assembly_contigs.fa_assembly.RAST.CDS.992_mRNA and bin2_IDBA_re-assembly_contigs.fa_assembly.RAST.CDS.992

11. Ethanol:NAD+ oxidoreductase, EC 1.1.1.1, 1.1.1.71
   NAD + Ethanol <-> NADH + H+ + Acetaldehyde  (cytosol)
   Genes: bin2_IDBA_re-assembly_contigs.fa_assembly.RAST.CDS.1753 and bin2_IDBA_re-assembly_contigs.fa_assembly.RAST.CDS.1753_mRNA and bin2_IDBA_re-assembly_contigs.fa_assembly.RAST.CDS.466

12. Acetate:CoA ligase (AMP-forming), EC 6.2.1.1
   ATP + CoA + Acetate -> PPi + AMP + Acetyl-CoA + H+  (cytosol)
   Genes: bin2_IDBA_re-assembly_contigs.fa_assembly.RAST.CDS.411 and bin2_IDBA_re-assembly_contigs.fa_assembly.RAST.CDS.969 and bin2_IDBA_re-assembly_contigs.fa_assembly.RAST.CDS.969_mRNA and bin2_IDBA_re-assembly_contigs.fa_assembly.RAST.CDS.411_mRNA

13. D-glucose-6-phosphate aldose-ketose-isomerase, EC 5.3.1.9
   D-glucose-6-phosphate <-> D-fructose-6-phosphate  (cytosol)
   Genes: (bin2_IDBA_re-assembly_contigs.fa_assembly.RAST.CDS.3224 and bin2_IDBA_re-assembly_contigs.fa_assembly.RAST.CDS.1463 and bin2_IDBA_re-assembly_contigs.fa_assembly.RAST.CDS.3224_mRNA and bin2_IDBA_re-assembly_contigs.fa_assembly.RAST.CDS.1463_mRNA) or (bin2_IDBA_re-assembly_contigs.fa_assembly.RAST.CDS.1162 and bin2_IDBA_re-assembly_contigs.fa_assembly.RAST.CDS.1162_mRNA)

14. ATP:alpha-D-glucose 6-phosphotransferase, EC 2.7.1.2, 2.7.1.1
   ATP + ALPHA-D-GLUCOSE <-> ADP + H+ + 6-O-phosphonato-alpha-D-glucopyranose  (cytosol)
   Genes: bin2_IDBA_re-assembly_contigs.fa_assembly.RAST.CDS.3200 and bin2_IDBA_re-assembly_contigs.fa_assembly.RAST.CDS.3200_mRNA

Genes: bin2_IDBA_re-assembly_contigs.fa_assembly.RAST.CDS.1948, bin2_IDBA_re-assembly_contigs.fa_assembly.RAST.CDS.1948_mRNA, bin2_IDBA_re-assembly_contigs.fa_assembly.RAST.CDS.994_mRNA, bin2_IDBA_re-assembly_contigs.fa_assembly.RAST.CDS.994, bin2_IDBA_re-assembly_contigs.fa_assembly.RAST.CDS.886, bin2_IDBA_re-assembly_contigs.fa_assembly.RAST.CDS.886_mRNA, bin2_IDBA_re-assembly_contigs.fa_assembly.RAST.CDS.2266, bin2_IDBA_re-assembly_contigs.fa_assembly.RAST.CDS.2266_mRNA, bin2_IDBA_re-assembly_contigs.fa_assembly.RAST.CDS.2420, bin2_IDBA_re-assembly_contigs.fa_assembly.RAST.CDS.2420_mRNA, bin2_IDBA_re-assembly_contigs.fa_assembly.RAST.CDS.993, bin2_IDBA_re-assembly_contigs.fa_assembly.RAST.CDS.993_mRNA, bin2_IDBA_re-assembly_contigs.fa_assembly.RAST.CDS.992_mRNA, bin2_IDBA_re-assembly_contigs.fa_assembly.RAST.CDS.992, bin2_IDBA_re-assembly_contigs.fa_assembly.RAST.CDS.1753, bin2_IDBA_re-assembly_contigs.fa_assembly.RAST.CDS.1753_mRNA, bin2_IDBA_re-assembly_contigs.fa_assembly.RAST.CDS.466, bin2_IDBA_re-assembly_contigs.fa_assembly.RAST.CDS.2921, bin2_IDBA_re-assembly_contigs.fa_assembly.RAST.CDS.2921_mRNA, bin2_IDBA_re-assembly_contigs.fa_assembly.RAST.CDS.2922, bin2_IDBA_re-assembly_contigs.fa_assembly.RAST.CDS.376_mRNA, bin2_IDBA_re-assembly_contigs.fa_assembly.RAST.CDS.2922_mRNA, bin2_IDBA_re-assembly_contigs.fa_assembly.RAST.CDS.376, bin2_IDBA_re-assembly_contigs.fa_assembly.RAST.CDS.438_mRNA, bin2_IDBA_re-assembly_contigs.fa_assembly.RAST.CDS.438, bin2_IDBA_re-assembly_contigs.fa_assembly.RAST.CDS.411, bin2_IDBA_re-assembly_contigs.fa_assembly.RAST.CDS.969, bin2_IDBA_re-assembly_contigs.fa_assembly.RAST.CDS.969_mRNA, bin2_IDBA_re-assembly_contigs.fa_assembly.RAST.CDS.411_mRNA, bin2_IDBA_re-assembly_contigs.fa_assembly.RAST.CDS.3224, bin2_IDBA_re-assembly_contigs.fa_assembly.RAST.CDS.1463, bin2_IDBA_re-assembly_contigs.fa_assembly.RAST.CDS.3224_mRNA, bin2_IDBA_re-assembly_contigs.fa_assembly.RAST.CDS.1463_mRNA, bin2_IDBA_re-assembly_contigs.fa_assembly.RAST.CDS.1162, bin2_IDBA_re-assembly_contigs.fa_assembly.RAST.CDS.1162_mRNA, bin2_IDBA_re-assembly_contigs.fa_assembly.RAST.CDS.1776, bin2_IDBA_re-assembly_contigs.fa_assembly.RAST.CDS.1775, bin2_IDBA_re-assembly_contigs.fa_assembly.RAST.CDS.3200, bin2_IDBA_re-assembly_contigs.fa_assembly.RAST.CDS.3200_mRNA

Subsystem: Glycolysis / Gluconeogenesis